Organism: Bos taurus
Category: Metabolite Pathway / Metabolic
Propagated by homology from SMP0032073

Summary:
A triglyceride (TG, triacylglycerol, TAG, or triacylglyceride) is an ester derived from glycerol and three fatty acids. Triglycerides are the main constituents of body fat in humans and other animals, as well as vegetable fat. They are also present in the blood to enable the bidirectional transference of adipose fat and blood glucose from the liver, and are a major component of human skin oils. (Wikipedia) De novo biosynthesis of triglycerides is also known as the phosphatidic acid pathway, and it is mainly associated with the liver and adipose tissue. All membrane-localized enzymes are coloured dark green in the image. First, dihydroxyacetone phosphate (or glycerone phosphate) from glycolysis is used by the cytosolic enzyme glycerol-3-phosphate dehydrogenase [NAD(+)] to synthesize sn-glycerol 3-phosphate. Second, the mitochondrial outer membrane enzyme glycerol-3-phosphate acyltransferase esterifies an acyl-group to the sn-1 position of sn-glycerol 3-phosphate to form 1-acyl-sn-glycerol 3-phosphate (lysophosphatidic acid or LPA). The next three steps are localized to the endoplasmic reticulum membrane. The enzyme 1-acyl-sn-glycerol-3-phosphate acyltransferase converts LPA into phosphatidic acid (1,2-diacyl-sn-glycerol 3-phosphate) by esterifying an acyl-group to the sn-2 position of the glycerol backbone. Next, magnesium-dependent phosphatidate phosphatase catalyzes the conversion of phosphatidic acid into diacylglycerol. Last, the enzyme diacylglycerol O-acyltransferase synthesizes triacylglycerol from diacylglycerol and a fatty acyl-CoA.

Reactions among these elements:
1. Dihydroxyacetone phosphate + NADH => Glycerol 3-phosphate + NAD; enzyme: Glycerol-3-phosphate dehydrogenase [NAD(+)], cytoplasmic (GPD1)
2. Decanoyl-CoA + Glycerol 3-phosphate => Coenzyme A + LysoPA(10:0/0:0); enzyme: Glycerol-3-phosphate acyltransferase (GNPAT), glycerol-3-phosphate acyltransferase
3. LysoPA(10:0/0:0) + Isododecanoyl-CoA => Coenzyme A + PA(10:0/i-12:0); enzyme: 1-Acyl-sn-glycerol-3-phosphate acyltransferase (AGPAT1)
4. PA(10:0/i-12:0) + Water => DG(10:0/i-12:0/0:0) + Phosphate; enzyme: Phosphatidate phosphatase
5. DG(10:0/i-12:0/0:0) + Octanoyl-CoA => TG(10:0/i-12:0/8:0) + Coenzyme A; enzyme: Diacylglycerol O-acyltransferase

Proteins:
Glycerol-3-phosphate dehydrogenase [NAD(+)], cytoplasmic (GPD1, Q5EA88)

Metabolites:
Coenzyme A; Decanoyl-CoA; DG(10:0/i-12:0/0:0); Dihydroxyacetone phosphate; Glycerol 3-phosphate; Hydrogen Ion; Isododecanoyl-CoA; LysoPA(10:0/0:0); NAD; NADH; Octanoyl-CoA; PA(10:0/i-12:0); Phosphate; TG(10:0/i-12:0/8:0); Water

References:
PMID 16305752, PMID 16276094, PMID 11860120, PMID 19393038, PMID 11827942, PMID 12077321

Pathway: De Novo Triacylglycerol Biosynthesis TG(10:0/i-12:0/8:0) (SMP0158833)